Listeria_monocytogenes_SLCC_2378 (opencobra/cobratoolbox): ROS detoxification
Organism: Listeria monocytogenes
3 reactions and 4 genes.

reaction | equation | compartment | EC | gene rule | PMID
superoxide dismutase | 2 proton + 2 superoxide -> O2 + Hydrogen peroxide | cytosol | 1.15.1.1 | 879088.6.peg.1460 | -
hydrogen peroxide reductase (thioredoxin) | Reduced thioredoxin + Hydrogen peroxide -> 2 Water + Oxidized thioredoxin | cytosol | 1.11.1.15, 1.11.1.16 | 879088.6.peg.1246 or 879088.6.peg.2857 | -
hydrogen-peroxide:hydrogen-peroxide oxidoreductase EC:1.11.1.6 | 2 Hydrogen peroxide -> 2 Water + O2 | cytosol | - | 879088.6.peg.2810 | -